A KEGG organism pathway
Organism: Corynebacterium sp. ATCC 6931 (Prokaryotes > Bacteria > Actinomycetota > Corynebacterium)
Genes are placed on KEGG's reference pathway by orthology. The organism may not use every step.

## Reaction sequence 1 (genes listed for only part of it)
Step 1: GTP => Formamidopyrimidine nucleoside triphosphate. GTP + H2O <=> Formamidopyrimidine nucleoside triphosphate (R00428, EC 3.5.4.16). Catalysed by GTP cyclohydrolase IA: folE (DR71_805).
Step 2: Formamidopyrimidine nucleoside triphosphate => 2,5-Diaminopyrimidine nucleoside triphosphate. Formamidopyrimidine nucleoside triphosphate + H2O <=> 2,5-Diaminopyrimidine nucleoside triphosphate + Formate (R05046, EC 3.5.4.16). Catalysed by GTP cyclohydrolase IA: folE.
Step 3: 2,5-Diaminopyrimidine nucleoside triphosphate <=> 2,5-Diamino-6-(5'-triphosphoryl-3',4'-trihydroxy-2'-oxopentyl)-amino-4-oxopyrimidine (R05048, EC 3.5.4.16). Catalysed by GTP cyclohydrolase IA: folE.
Step 4: 2,5-Diamino-6-(5'-triphosphoryl-3',4'-trihydroxy-2'-oxopentyl)-amino-4-oxopyrimidine => 7,8-Dihydroneopterin 3'-triphosphate. 7,8-Dihydroneopterin 3'-triphosphate + H2O <=> 2,5-Diamino-6-(5'-triphosphoryl-3',4'-trihydroxy-2'-oxopentyl)-amino-4-oxopyrimidine (R04639, EC 3.5.4.16). Catalysed by GTP cyclohydrolase IA: folE.
Step 5: 7,8-Dihydroneopterin 3'-triphosphate => Dihydroneopterin phosphate. Reaction R04638. No gene is listed for this step.
Step 6: Dihydroneopterin phosphate => 7,8-Dihydroneopterin. Reaction R04621. No gene is listed for this step.
Alternative to steps 5-6: 7,8-Dihydroneopterin 3'-triphosphate => 7,8-Dihydroneopterin. 7,8-Dihydroneopterin 3'-triphosphate + 3 H2O <=> 7,8-Dihydroneopterin + 3 Orthophosphate (R04620, EC 3.1.3.1). Catalysed by alkaline phosphatase D: pld (DR71_1004), DR71_731.
Step 7: 7,8-Dihydroneopterin => 6-(Hydroxymethyl)-7,8-dihydropterin. 7,8-Dihydroneopterin <=> Glycolaldehyde + 6-(Hydroxymethyl)-7,8-dihydropterin (R03504, EC 4.1.2.25). Catalysed by 7,8-dihydroneopterin aldolase/epimerase/oxygenase: folB (DR71_803).
Step 8: 6-(Hydroxymethyl)-7,8-dihydropterin => 6-Hydroxymethyl-7,8-dihydropterin diphosphate. ATP + 6-(Hydroxymethyl)-7,8-dihydropterin <=> AMP + 6-Hydroxymethyl-7,8-dihydropterin diphosphate (R03503, EC 2.7.6.3). Catalysed by 2-amino-4-hydroxy-6-hydroxymethyldihydropteridine diphosphokinase: folK (DR71_802).
Step 9: From the product of step 7: 6-(Hydroxymethyl)-7,8-dihydropterin => Dihydropteroate. 6-(Hydroxymethyl)-7,8-dihydropterin + 4-Aminobenzoate <=> Dihydropteroate + H2O (R03066, EC 2.5.1.15). Catalysed by dihydropteroate synthase: folP (DR71_1815), folP (DR71_804).
Step 10: From the product of step 8: 6-Hydroxymethyl-7,8-dihydropterin diphosphate => Dihydropteroate. 6-Hydroxymethyl-7,8-dihydropterin diphosphate + 4-Aminobenzoate <=> Diphosphate + Dihydropteroate (R03067, EC 2.5.1.15). Catalysed by dihydropteroate synthase: folP.
Step 11: Dihydropteroate => Dihydrofolate. ATP + Dihydropteroate + L-Glutamate <=> ADP + Orthophosphate + Dihydrofolate (R02237, EC 6.3.2.12, 6.3.2.17). Catalysed by dihydrofolate synthase / folylpolyglutamate synthase: folC (DR71_1714).
Step 12: Dihydrofolate <=> Tetrahydrofolate. Tetrahydrofolate + NAD+ <=> Dihydrofolate + NADH + H+ (R00936, EC 1.5.1.3). Catalysed by dihydrofolate reductase: folA (DR71_1548). Alternatively: Tetrahydrofolate + NADP+ <=> Dihydrofolate + NADPH + H+ (R00939, EC 1.5.1.3). Catalysed by dihydrofolate reductase: folA.

## Further reactions
GTP => 2,5-Diamino-6-(5-phospho-D-ribosylamino)pyrimidin-4(3H)-one. GTP + 4 H2O <=> Formate + 2,5-Diamino-6-(5-phospho-D-ribosylamino)pyrimidin-4(3H)-one + 2 Orthophosphate (R00425, EC 3.5.4.25). Catalysed by 3,4-dihydroxy 2-butanone 4-phosphate synthase / GTP cyclohydrolase II: ribA (DR71_2184).
Adenylated molybdopterin => Molybdoenzyme molybdenum cofactor. Adenylated molybdopterin + Molybdate <=> Molybdoenzyme molybdenum cofactor + AMP + H2O (R09735, EC 2.10.1.1). Catalysed by molybdopterin molybdotransferase: DR71_595.
7,8-Dihydroneopterin => 7,8-Dihydroxanthopterin. 7,8-Dihydroneopterin + Oxygen <=> 7,8-Dihydroxanthopterin + Formate + Glycolaldehyde (R11037, EC 1.13.11.81). Catalysed by 7,8-dihydroneopterin aldolase/epimerase/oxygenase: folB.
7,8-Dihydroneopterin <=> 7,8-Dihydromonapterin (R11073, EC 5.1.99.8). Catalysed by 7,8-dihydroneopterin aldolase/epimerase/oxygenase: folB.
Dihydrofolate <=> Folate. Dihydrofolate + NAD+ <=> Folate + NADH + H+ (R02235, EC 1.5.1.3). Catalysed by dihydrofolate reductase: folA.
Folate => Tetrahydrofolate. Tetrahydrofolate + 2 NAD+ <=> Folate + 2 NADH + 2 H+ (R00937, EC 1.5.1.3). Catalysed by dihydrofolate reductase: folA.
Tetrahydrofolate <=> THF-L-glutamate. ATP + Tetrahydrofolate + L-Glutamate <=> ADP + Orthophosphate + THF-L-glutamate (R00942, EC 6.3.2.17). Catalysed by dihydrofolate synthase / folylpolyglutamate synthase: folC.
Folate => Tetrahydrofolate. Tetrahydrofolate + 2 NADP+ <=> Folate + 2 NADPH + 2 H+ (R00940, EC 1.5.1.3). Catalysed by dihydrofolate reductase: folA.
Dihydrofolate <=> Folate. Dihydrofolate + NADP+ <=> Folate + NADPH + H+ (R02236, EC 1.5.1.3). Catalysed by dihydrofolate reductase: folA.
7,8-Dihydrobiopterin => Tetrahydrobiopterin. Tetrahydrobiopterin + NADP+ <=> 7,8-Dihydrobiopterin + NADPH + H+ (R11765, EC 1.5.1.3). Catalysed by dihydrofolate reductase: folA.
Chorismate => 4-Amino-4-deoxychorismate. Chorismate + L-Glutamine <=> 4-Amino-4-deoxychorismate + L-Glutamate (R01716, EC 2.6.1.85). Catalysed by para-aminobenzoate synthetase component II: DR71_1086; para-aminobenzoate synthetase component I: DR71_588.
4-Amino-4-deoxychorismate => 4-Aminobenzoate. 4-Amino-4-deoxychorismate <=> 4-Aminobenzoate + Pyruvate (R05553, EC 4.1.3.38). Catalysed by 4-amino-4-deoxychorismate lyase: DR71_700.
THF-polyglutamate <=> THF-polyglutamate. ATP + THF-polyglutamate(n) + L-Glutamate <=> ADP + Orthophosphate + THF-polyglutamate(n+1) (R04241, EC 6.3.2.17). Catalysed by dihydrofolate synthase / folylpolyglutamate synthase: folC.

The pathway described above: Folate biosynthesis - Corynebacterium sp. ATCC 6931
KEGG pathway coa00790
Class: Metabolism > Metabolism of cofactors and vitamins

## Modules complete in this genome
Tetrahydrofolate biosynthesis, GTP => THF (M00126)
